One subsystem of Path2Models BMID000000140950, a genome-scale metabolic model of Blastococcus saxobsidens (strain DD2): 47 reactions and 33 genes.
The model assigns no subsystems; reactions are grouped by the KEGG pathway of their KEGG reaction, so a group may be only a fragment of its pathway. Arrows are two-way because the pipeline did not curate directions.

- H2O + heme b + Farnesyl diphosphate <-> diphosphate(3-) + ferroheme o in the intracellular. protoheme IX farnesyltransferase (EC 2.5.1.-), encoded by BLASA_3225.
- ferroheme o <-> heme a in the intracellular. R07412, encoded by BLASA_3223.
- ATP + L-glutamate + tRNA(Glu) <-> diphosphate(3-) + AMP + L-glutamyl-tRNA(Glu) in the intracellular. L-glutamate:tRNA(Glu) ligase (AMP-forming) (EC 6.1.1.17, 6.1.1.24), encoded by BLASA_3839.
- H(+) + NADPH + L-glutamyl-tRNA(Glu) <-> (S)-4-amino-5-oxopentanoic acid zwitterion + NADP(+) + tRNA(Glu) in the intracellular. L-glutamate-semialdehyde: NADP+ oxidoreductase(L-glutamyl-tRNA(Glu)-forming) (EC 1.2.1.70), encoded by BLASA_4476.
- 5-aminolevulinate <-> (S)-4-amino-5-oxopentanoic acid zwitterion in the intracellular. (S)-4-Amino-5-oxopentanoate 4,5-aminomutase (EC 5.4.3.8), encoded by BLASA_4471.
- H(+) + cobalt-precorrin-6A + NADPH <-> NADP(+) + cobalt-dihydro-precorrin 6 in the intracellular. R05812 (EC 1.3.1.54), encoded by BLASA_1260.
- H(+) + H(+) + precorrin-6A + NADPH <-> NADP(+) + precorrin-6B in the intracellular. precorrin-6Y:NADP+ oxidoreductase (EC 1.3.1.54), encoded by BLASA_1260.
- 2 H(+) + CO(2) + precorrin-8X(7-) + 2 S-adenosyl-L-homocysteine <-> 2 S-adenosyl-L-methionine + precorrin-6B in the intracellular. S-Adenosyl-L-methionine:1-precorrin-6Y C5,15-methyltransferase (C-12-decarboxylating) (EC 2.1.1.132), encoded by BLASA_1257.
- 2 CO(2) + 2 5'-deoxyadenosine + protoporphyrinogen(2-) + 2 L-methionine zwitterion <-> 2 S-adenosyl-L-methionine + coproporphyrinogen III(4-) in the intracellular. coproporphyrinogen-III:S-adenosyl-L-methionine oxidoreductase(decarboxylating) (EC 1.3.99.22), encoded by BLASA_1588.
- H(+) + 2 S-adenosyl-L-homocysteine + dihydrosirohydrochlorin <-> 2 S-adenosyl-L-methionine + uroporphyrinogen III(8-) in the intracellular. S-adenosyl-L-methionine:uroporphyrin-III C-methyltransferase (EC 2.1.1.107), encoded by BLASA_0532 or BLASA_4474.
- H(+) + S-adenosyl-L-homocysteine + cobalt-factor III <-> S-adenosyl-L-methionine + cobalt-sirohydrochlorin in the intracellular. S-adenosyl-L-methionine:cobalt-factor-II C20-methyltransferase (EC 2.1.1.151), encoded by BLASA_1262.
- S-adenosyl-L-homocysteine + cobalt-precorrin 4 <-> S-adenosyl-L-methionine + cobalt-precorrin 3 in the intracellular. R05809 (EC 2.1.1.131), encoded by BLASA_1262.
- H(+) + S-adenosyl-L-homocysteine + cobalt-precorrin 5 <-> S-adenosyl-L-methionine + cobalt-precorrin 4 in the intracellular. cobalt-precorrin-4 methyltransferase (EC 2.1.1.133), encoded by BLASA_1258.
- H(+) + precorrin-3A(7-) + S-adenosyl-L-homocysteine <-> S-adenosyl-L-methionine + dihydrosirohydrochlorin in the intracellular. S-adenosyl-L-methionine:precorrin-4 C20-methyltransferase (EC 2.1.1.130), encoded by BLASA_1262.
- 2 H(+) + precorrin-4(8-) + S-adenosyl-L-homocysteine <-> precorrin-3B(7-) + S-adenosyl-L-methionine in the intracellular. S-adenosyl-L-methionine:precorrin-3B C17-methyltransferase (EC 2.1.1.131), encoded by BLASA_1262.
- H(+) + precorrin-5(8-) + S-adenosyl-L-homocysteine <-> precorrin-4(8-) + S-adenosyl-L-methionine in the intracellular. S-adenosyl-L-methionine:precorrin-4 C11 methyltransferase (EC 2.1.1.133), encoded by BLASA_1258.
- 2 H(+) + S-adenosyl-L-homocysteine + cobalt-precorrin-6A <-> S-adenosyl-L-methionine + Cobalt-precorrin 5B in the intracellular. S-adenosyl-L-methionine:cobalt-precorrin-5B (C1)-methyltransferase (EC 2.1.1.195), encoded by BLASA_1259.
- H(+) + acetaldehyde + Cobalt-precorrin 5B <-> 2 H(+) + H2O + cobalt-precorrin 5 in the intracellular. cobalt-precorrin 5A acylhydrolase (EC 3.7.1.12), encoded by BLASA_1249.
- H(+) + NADH(2-) + precorrin-3A(7-) + dioxygen <-> precorrin-3B(7-) + H2O + NAD(+) in the intracellular. precorrin-3A,NADH:oxygen oxidoreductase (20-hydroxylating) (EC 1.14.13.83), encoded by BLASA_1265.
- H(+) + NADH(2-) + sirohydrochlorin <-> NAD(+) + dihydrosirohydrochlorin in the intracellular. S-Adenosyl-L-methionine:uroporphyrin-III C-methyltransferase (EC 1.3.1.76, 2.1.1.107), encoded by BLASA_0532.
- 4 H(+) + uroporphyrinogen III(8-) <-> 4 CO(2) + coproporphyrinogen III(4-) in the intracellular. Uroporphyrinogen-III carboxy-lyase (EC 4.1.1.37), encoded by BLASA_3276.
- 4 H(+) + uroporphyrinogen I <-> 4 CO(2) + coproporphyrinogen I in the intracellular. Uroporphyrinogen I carboxy-lyase (EC 4.1.1.37), encoded by BLASA_3276.
- 2 H(+) + dioxygen + coproporphyrinogen III(4-) <-> 2 CO(2) + 2 H2O + protoporphyrinogen(2-) in the intracellular. Coproporphyrinogen:oxygen oxidoreductase(decarboxylating) (EC 1.3.3.3), encoded by BLASA_1588.
- 3 hydrogen peroxide + Protoporphyrin <-> protoporphyrinogen(2-) + 3 dioxygen in the intracellular. protoporphyrinogen-IX:oxygen oxidoreductase (EC 1.3.3.4), encoded by BLASA_3275.
- Protoporphyrin + 3 Menaquinol <-> protoporphyrinogen(2-) + 3 Menaquinone in the intracellular. protoporphyrinogen IX:menaquinone oxidoreductase (EC 1.3.5.3), encoded by BLASA_3275.
- H2O + uroporphyrinogen III(8-) <-> preuroporphyrinogen(8-) in the intracellular. Hydroxymethylbilane hydro-lyase(cyclizing) (EC 4.2.1.75), encoded by BLASA_2426 or BLASA_4474.
- H2O + 4 porphobilinogen(1-) <-> 4 NH4(+) + preuroporphyrinogen(8-) in the intracellular. porphobilinogen:(4-[2-carboxyethyl]-3-[carboxymethyl]pyrrol-2-yl)methyltransferase (hydrolysing) (EC 2.5.1.61, 4.2.1.24, 4.3.1.8), encoded by BLASA_4475.
- H(+) + GTP + adenosylcobinamide phosphate(1-) <-> diphosphate(3-) + adenosylcobinamide-GDP in the intracellular. R05222 (EC 2.7.7.62), encoded by BLASA_1749 or BLASA_2099.
- H(+) + GMP(3-) + adenosylcobalamin <-> adenosylcobinamide-GDP + alpha-ribazole in the intracellular. R05223 (EC 2.7.8.26), encoded by BLASA_1750.
- 2 H(+) + heme b <-> Fe(2+) + Protoporphyrin in the intracellular. protoheme ferro-lyase (protoporphyrin-forming) (EC 4.99.1.1), encoded by BLASA_3112.
- H(+) + 2 H(+) + siroheme <-> Fe(2+) + sirohydrochlorin in the intracellular. S-Adenosyl-L-methionine:uroporphyrin-III C-methyltransferase (EC 4.99.1.4), encoded by BLASA_0532.
- H2O + ATP + Mg(2+) + Protoporphyrin <-> 3 H(+) + ADP + phosphate + Mg-protoporphyrin in the intracellular. Magnesium-protoporphyrin IX chelatase (EC 6.6.1.1), encoded by BLASA_0796 or BLASA_1256.
- H(+) + 2 H2O + porphobilinogen(1-) <-> 2 5-aminolevulinate in the intracellular. 5-aminolevulinate hydro-lyase (adding 5-aminolevulinate and cyclizing; porphobilinogen-forming) (EC 4.2.1.24), encoded by BLASA_4473.
- H(+) + precorrin-8X(7-) <-> hydrogenobyrinate in the intracellular. Precorrin 8X 11,12-methylmutase (EC 5.4.1.2), encoded by BLASA_1263.
- 2 H2O + 2 ATP + 2 L-glutamine zwitterion + hydrogenobyrinate <-> 2 H(+) + 2 ADP + 2 L-glutamate + 2 phosphate + hydrogenobyrinate a,c-diamide in the intracellular. R05224 (EC 6.3.5.9), encoded by BLASA_1254.
- 2 H(+) + 2 ADP + 2 L-glutamate + 2 phosphate + cob(II)yrinic acid a,c diamide(4-) <-> cob(II)yrinate(6-) + 2 H2O + 2 ATP + 2 L-glutamine zwitterion in the intracellular. cobyrinate:L-glutamine amido-ligase (ADP-forming) (EC 6.3.5.11), encoded by BLASA_1254.
- cob(II)yrinate(6-) <-> cobalt-precorrin-8X in the intracellular. R05814 (EC 5.4.1.2), encoded by BLASA_1263.
- 4 H(+) + 4 ADP + adenosylcobyrate + 4 L-glutamate + 4 phosphate <-> adenosylcob(III)yrinate a,c-diamide + 4 H2O + 4 ATP + 4 L-glutamine zwitterion in the intracellular. R05225 (EC 6.3.5.10), encoded by BLASA_0541.
- H(+) + ATP + Cob(I)yrinate a,c diamide <-> adenosylcob(III)yrinate a,c-diamide + triphosphate(4-) in the intracellular. ATP:cob(I)yrinic acid-a,c-diamide Cobeta-adenosyltransferase (EC 2.5.1.17), encoded by BLASA_1255.
- H(+) + cob(I)inamide + ATP <-> triphosphate(4-) + adenosylcobinamide in the intracellular. ATP:cobinamide Cobeta-adenosyltransferase (EC 2.5.1.17), encoded by BLASA_1255.
- H(+) + ADP + adenosylcobinamide phosphate(1-) <-> ATP + adenosylcobinamide in the intracellular. R05221 (EC 2.7.1.156), encoded by BLASA_1749 or BLASA_2099.
- H(+) + GTP + adenosylcobinamide <-> H(+) + GDP(2-) + adenosylcobinamide phosphate(1-) in the intracellular. R06558 (EC 2.7.1.156), encoded by BLASA_1749 or BLASA_2099.
- H(+) + ADP + adenosylcobinamide phosphate(1-) + phosphate <-> (R)-1-ammoniopropan-2-yl phosphate(1-) + ATP + adenosylcobyrate in the intracellular. adenosylcobyric acid:(R)-1-aminopropan-2-yl phosphate ligase (EC 6.3.1.10), encoded by BLASA_0544.
- H(+) + adenosylcobinamide + ADP + phosphate <-> (2R)-2-hydroxypropylammonium + ATP + adenosylcobyrate in the intracellular. adenosylcobyric acid:(R)-1-aminopropan-2-ol ligase (ADP-forming) (EC 6.3.1.10), encoded by BLASA_0544.
- H2O + adenosylcobinamide <-> (2R)-2-hydroxypropylammonium + adenosylcobyrate in the intracellular. adenosylcobinamide amidohydrolase (EC 3.5.1.90), encoded by BLASA_0544.
- H2O + ATP + Co(2+) + hydrogenobyrinate a,c-diamide <-> 3 H(+) + ADP + phosphate + cob(II)yrinic acid a,c diamide(4-) in the intracellular. hydrogenobyrinic-acid-a,c-diamide:cobalt cobalt-ligase (ADP-forming) (EC 6.6.1.2), encoded by BLASA_1266.
- H(+) + alpha-ribazole 5'-phosphate(2-) + nicotinate <-> 5,6-dimethylbenzimidazole + nicotinate beta-D-ribonucleotide in the intracellular. Nicotinate-nucleotide:dimethylbenzimidazole phospho-D-ribosyltransferase (EC 2.4.2.21), encoded by BLASA_1748.

Genes: BLASA_1588, BLASA_3225, BLASA_3112, BLASA_0796, BLASA_1256, BLASA_3275, BLASA_3276, BLASA_2426, BLASA_4474, BLASA_0532, BLASA_4475, BLASA_4473, BLASA_4471, BLASA_4476, BLASA_3839, BLASA_1262, BLASA_1258, BLASA_1260, BLASA_1265, BLASA_1263, BLASA_1254, BLASA_1266, BLASA_1255, BLASA_0541, BLASA_1749, BLASA_2099, BLASA_1750, BLASA_1748, BLASA_3223, BLASA_0544, BLASA_1257, BLASA_1249, BLASA_1259

Subsystem: Porphyrin and chlorophyll metabolism